# De Novo Triacylglycerol Biosynthesis TG(a-21:0/12:0/i-24:0) (SMP0110389, PW111432)

Organism: Bos taurus
Category: Metabolite Pathway / Metabolic
Propagated by homology from SMP0037922

## Description
A triglyceride (TG, triacylglycerol, TAG, or triacylglyceride) is an ester derived from glycerol and three fatty acids. Triglycerides are the main constituents of body fat in humans and other animals, as well as vegetable fat. They are also present in the blood to enable the bidirectional transference of adipose fat and blood glucose from the liver, and are a major component of human skin oils (Wikipedia). De novo biosynthesis of triglycerides is also known as the phosphatidic acid pathway, and it is mainly associated with the liver and adipose tissue. All membrane-localized enzymes are coloured dark green in the image. First, dihydroxyacetone phosphate (or glycerone phosphate) from glycolysis is used by the cytosolic enzyme glycerol-3-phosphate dehydrogenase [NAD(+)] to synthesize sn-glycerol 3-phosphate. Second, the mitochondrial outer membrane enzyme glycerol-3-phosphate acyltransferase esterifies an acyl-group to the sn-1 position of sn-glycerol 3-phosphate to form 1-acyl-sn-glycerol 3-phosphate (lysophosphatidic acid or LPA). The next three steps are localized to the endoplasmic reticulum membrane. The enzyme 1-acyl-sn-glycerol-3-phosphate acyltransferase converts LPA into phosphatidic acid (1,2-diacyl-sn-glycerol 3-phosphate) by esterifying an acyl-group to the sn-2 position of the glycerol backbone. Next, magnesium-dependent phosphatidate phosphatase catalyzes the conversion of phosphatidic acid into diacylglycerol. Last, the enzyme diacylglycerol O-acyltransferase synthesizes triacylglycerol from diacylglycerol and a fatty acyl-CoA.

## Steps
1. NADH + Dihydroxyacetone phosphate + Hydrogen Ion => NAD + Glycerol 3-phosphate; catalyst: Glycerol-3-phosphate dehydrogenase [NAD(+)], cytoplasmic (GPD1)
2. Anteisoheneicosanoyl-CoA + Glycerol 3-phosphate => Coenzyme A + LPA(a-21:0/0:0); catalyst: Dihydroxyacetone phosphate acyltransferase (GNPAT)
3. Transport: LPA(a-21:0/0:0) [Mitochondrial Outer Membrane] => LPA(a-21:0/0:0) [Endoplasmic Reticulum Membrane]
4. Lauroyl-CoA + LPA(a-21:0/0:0) => Coenzyme A + PA(a-21:0/12:0); catalyst: 1-acyl-sn-glycerol-3-phosphate acyltransferase alpha (AGPAT1)
5. PA(a-21:0/12:0) + Water => DG(a-21:0/12:0/0:0) + Phosphate; catalyst: Lipin 1 (LPIN1)
6. Isotetracosanoyl-CoA + DG(a-21:0/12:0/0:0) => Coenzyme A + TG(a-21:0/12:0/i-24:0); catalyst: Diacylglycerol O-acyltransferase 1 (DGAT1)

## Linked pathways
Glycolysis via Dihydroxyacetone phosphate

## Proteins
Glycerol-3-phosphate dehydrogenase [NAD(+)], cytoplasmic (GPD1, Q5EA88); Dihydroxyacetone phosphate acyltransferase (GNPAT, A4IF87); Lipin 1 (LPIN1, E1BPE8); Diacylglycerol O-acyltransferase 1 (DGAT1, Q8MK44); 1-acyl-sn-glycerol-3-phosphate acyltransferase alpha (AGPAT1, Q95JH2)

## Metabolites
Anteisoheneicosanoyl-CoA; Coenzyme A; DG(a-21:0/12:0/0:0); Dihydroxyacetone phosphate; Glycerol 3-phosphate; Hydrogen Ion; Isotetracosanoyl-CoA; LPA(a-21:0/0:0); Lauroyl-CoA; NAD; NADH; PA(a-21:0/12:0); Phosphate; TG(a-21:0/12:0/i-24:0); Water

## References
PMID 8944226, PMID 16305752, PMID 11860120, PMID 19393038, PMID 11827942, PMID 12077321